Pathway: Starch and sucrose metabolism - Cutibacterium acnes hdn-1
KEGG pathway pacn00500
Organism: Cutibacterium acnes hdn-1 (Prokaryotes > Bacteria > Actinomycetota > Cutibacterium)
The steps and any description are KEGG's general ones. This genome's genes are matched to them by orthology.
Only part of this genome's gene assignments is listed here.
Class: Metabolism > Carbohydrate metabolism

## Glycogen degradation, glycogen => glucose-6P (module M00855, complete in this genome)
(1) Starch => D-Glucose 1-phosphate. Starch + Orthophosphate <=> Amylose + D-Glucose 1-phosphate (R02111, EC 2.4.1.1). Catalysed by glycogen phosphorylase: TIA1EST1_00400; 4-alpha-glucanotransferase: TIA1EST1_08300; glycogen debranching enzyme: TIA1EST1_05495.
(2) D-Glucose 1-phosphate <=> D-Glucose 6-phosphate (R08639, EC 5.4.2.2). Catalysed by phosphoglucomutase: TIA1EST1_05445.

## Glycogen biosynthesis, glucose-1P => glycogen/starch (module M00854, partly present)
(1) D-Glucose 1-phosphate => UDP-glucose. UTP + D-Glucose 1-phosphate <=> Diphosphate + UDP-glucose (R00289, EC 2.7.7.9). Catalysed by UTP--glucose-1-phosphate uridylyltransferase: TIA1EST1_02440.
(2) UDP-glucose => Amylose. Reaction R00292.
(3) From the substrate of step 1: D-Glucose 1-phosphate => ADP-glucose. ATP + D-Glucose 1-phosphate <=> Diphosphate + ADP-glucose (R00948, EC 2.7.7.27). Catalysed by glucose-1-phosphate adenylyltransferase: TIA1EST1_03220.
(4) ADP-glucose => Amylose. Reaction R02421.
(5) Amylose <=> Starch (R02110, EC 2.4.1.18). Catalysed by 1,4-alpha-glucan branching enzyme: TIA1EST1_05475.

## Further reactions
- D-Glucose => D-Glucose 6-phosphate. ATP + D-Glucose <=> ADP + D-Glucose 6-phosphate (R00299, EC 2.7.1.2). Catalysed by glucokinase: TIA1EST1_03655.
- alpha,alpha-Trehalose => D-Glucose + beta-D-Glucose 1-phosphate. alpha,alpha-Trehalose + Orthophosphate <=> D-Glucose + beta-D-Glucose 1-phosphate (R02727, EC 2.4.1.64). Catalysed by alpha,alpha-trehalose phosphorylase: TIA1EST1_05460.
- D-Glucose 6-phosphate <=> D-Fructose 6-phosphate (R00771, EC 5.3.1.9). Catalysed by glucose-6-phosphate isomerase: TIA1EST1_10440.
- UDP-glucose + D-Glucose 6-phosphate => alpha,alpha'-Trehalose 6-phosphate. UDP-glucose + alpha-D-Glucose 6-phosphate <=> UDP + alpha,alpha'-Trehalose 6-phosphate (R02737, EC 2.4.1.15). Catalysed by trehalose 6-phosphate synthase: TIA1EST1_04725.
- alpha,alpha'-Trehalose 6-phosphate => alpha,alpha-Trehalose. alpha,alpha'-Trehalose 6-phosphate + H2O <=> alpha,alpha-Trehalose + Orthophosphate (R02778, EC 3.1.3.12). Catalysed by trehalose 6-phosphate phosphatase: TIA1EST1_04730.
- alpha,alpha-Trehalose => alpha,alpha'-Trehalose 6-phosphate. alpha,alpha-Trehalose + Protein N(pi)-phospho-L-histidine <=> alpha,alpha'-Trehalose 6-phosphate + Protein histidine (R02780, EC 2.7.1.201). Catalysed by sugar PTS system EIIA component: TIA1EST1_01485, TIA1EST1_03415.
- D-Glucose 1-phosphate + ADP-glucose => alpha-Maltose 1-phosphate. ADP-glucose + D-Glucose 1-phosphate <=> ADP + alpha-Maltose 1-phosphate (R11530, EC 2.4.1.342). Catalysed by alpha-maltose-1-phosphate synthase: TIA1EST1_03215.
- alpha-Maltose 1-phosphate => Amylose. alpha-Maltose 1-phosphate + Amylose(n) <=> Orthophosphate + Amylose(n+2) (R09994, EC 2.4.99.16). Catalysed by starch synthase (maltosyl-transferring): TIA1EST1_05490.
- Cellobiose => 6-Phospho-beta-D-glucosyl-(1,4)-D-glucose. Protein N(pi)-phospho-L-histidine + Cellobiose <=> Protein histidine + 6-Phospho-beta-D-glucosyl-(1,4)-D-glucose (R11172, EC 2.7.1.205). Catalysed by cellobiose PTS system EIIA component: TIA1EST1_05660; cellobiose PTS system EIIB component: TIA1EST1_05650; cellobiose PTS system EIIC component: TIA1EST1_05655.
- 6-Phospho-beta-D-glucosyl-(1,4)-D-glucose => D-Glucose 6-phosphate + D-Glucose. 6-Phospho-beta-D-glucosyl-(1,4)-D-glucose + H2O <=> D-Glucose + D-Glucose 6-phosphate (R00839, EC 3.2.1.86). Catalysed by 6-phospho-beta-glucosidase: TIA1EST1_00295; 6-phospho-beta-glucosidase: TIA1EST1_05645.
- Starch <=> Dextrin + Maltose (R02112, EC 3.2.1.1, 3.2.1.133). Catalysed by cyclomaltodextrinase / maltogenic alpha-amylase / neopullulanase: TIA1EST1_03010; maltose alpha-D-glucosyltransferase / alpha-amylase: TIA1EST1_05485.
- Maltose => D-Glucose. Maltose + H2O <=> 2 D-Glucose (R00028, EC 3.2.1.20). Catalysed by alpha-glucosidase: TIA1EST1_07980, TIA1EST1_11500.
- Maltose <=> alpha,alpha-Trehalose (R01557, EC 5.4.99.16). Catalysed by maltose alpha-D-glucosyltransferase / alpha-amylase: TIA1EST1_05485.
- Maltose => Maltose 6'-phosphate. Protein N(pi)-phospho-L-histidine + Maltose <=> Protein histidine + Maltose 6'-phosphate (R04111, EC 2.7.1.208). Catalysed by sugar PTS system EIIA component: TIA1EST1_01485, TIA1EST1_03415.
- Maltose => D-Glucose + Amylose. Amylose + n D-Glucose <=> n Maltose (R05196, EC 2.4.1.25). Catalysed by 4-alpha-glucanotransferase: TIA1EST1_08300.
- Maltose => alpha-Maltose 1-phosphate. ATP + Maltose <=> ADP + alpha-Maltose 1-phosphate (R09945, EC 2.7.1.175). Catalysed by maltokinase: TIA1EST1_05480.
- Cyclomaltodextrin => Maltodextrin. Cyclomaltodextrin + H2O <=> Maltodextrin (R03122, EC 3.2.1.54). Catalysed by cyclomaltodextrinase / maltogenic alpha-amylase / neopullulanase: TIA1EST1_03010.
- Maltodextrin => Maltose. Maltodextrin + H2O <=> Maltose (R11262, EC 3.2.1.1, 3.2.1.133). Catalysed by cyclomaltodextrinase / maltogenic alpha-amylase / neopullulanase: TIA1EST1_03010; maltose alpha-D-glucosyltransferase / alpha-amylase: TIA1EST1_05485.
- Sucrose => D-Glucose + D-Fructose. Sucrose + H2O <=> D-Fructose + D-Glucose (R00801, EC 3.2.1.20). Catalysed by alpha-glucosidase: TIA1EST1_07980, TIA1EST1_11500.
- Sucrose => Sucrose 6-phosphate. Sucrose + Protein N(pi)-phospho-L-histidine <=> Sucrose 6-phosphate + Protein histidine (R00811, EC 2.7.1.211). Catalysed by sucrose PTS system EIIBCA or EIIBC component: TIA1EST1_05625.
- Sucrose => D-Fructose + Amylose. Sucrose + Amylose <=> D-Fructose + Amylose (R01823, EC 2.4.1.4). Catalysed by amylosucrase: TIA1EST1_04420.

## Modules complete in this genome
- Glycogen degradation, glycogen => glucose-6P (M00855)
